One subsystem of AGORA2 Escherichia coli H730, a genome-scale metabolic model of Escherichia coli H730, version 2.01: 4 reactions and 3 genes.

1. Dimethylallyltranstransferase, EC 2.5.1.1
   Dimethylallyl diphosphate + Isopentenyl diphosphate => Geranyl diphosphate + Diphosphate  (cytosol)
   Genes: unknown gene and ESSG_RS13470 and unknown gene and ESSG_RS20190
   Rhea 22411; KEGG R01658; MetaNetX MNXR97512

2. Geranyltranstransferase, EC 2.5.1.10
   Geranyl diphosphate + Isopentenyl diphosphate => Farnesyl diphosphate + Diphosphate  (cytosol)
   Genes: (ESSG_RS20190 and ESSG_RS13470 and unknown genes or ESSG_RS20190
   Rhea 19364; KEGG R02003; MetaNetX MNXR99634

3. Farnesyltranstransferase, EC 2.5.1.29
   Farnesyl diphosphate + Isopentenyl diphosphate => 2-trans,6-trans,10-trans-geranylgeranyl diphosphate(3-) + Diphosphate  (cytosol)
   Genes: ESSG_RS13470
   MetaNetX MNXR55435

4. Farnesyltranstransferase (Trans, Trans, Cis-Geranylgeranyl Diphosphate-Generating), EC 2.5.1.-
   Farnesyl diphosphate + Isopentenyl diphosphate => Diphosphate + trans,trans,cis-Geranylgeranyl diphosphate  (cytosol)
   Genes: ESSG_RS21400
   MetaNetX MNXR99666

Subsystem: Cholesterol metabolism